Biosynthesis of unsaturated fatty acids in Neorickettsia sennetsu (strain Miyayama)
Subsystem of Path2Models BMID000000141174, a genome-scale metabolic model of Neorickettsia sennetsu (strain Miyayama). It holds 5 reactions and 5 genes.
The model assigns no subsystems; reactions are grouped by the KEGG pathway of their KEGG reaction, so a group may be only a fragment of its pathway. Arrows are two-way because the pipeline did not curate directions.

1. R07765, EC 1.3.1.93
   H(+) + NADH(2-) + (2E)-Octadecenoyl-[acp] ⇌ Octadecanoyl-[acyl-carrier protein] + NAD(+)  (intracellular)
   Genes: NSE_0043 or NSE_0544

2. R07764, EC 4.2.1.134
   H2O + (2E)-Octadecenoyl-[acp] ⇌ 3-Hydroxyoctadecanoyl-[acp]  (intracellular)
   Genes: NSE_0663

3. R07763, EC 1.1.1.100
   H(+) + 3-Oxostearoyl-[acp] + NADPH ⇌ 3-Hydroxyoctadecanoyl-[acp] + NADP(+)  (intracellular)
   Genes: NSE_0665

4. R07759, EC 1.1.1.-, 1.1.1.211, 1.1.1.330
   H(+) + 3-oxooctadecanoyl-CoA(4-) + NADPH ⇌ 3-hydroxyoctadecanoyl-CoA(4-) + NADP(+)  (intracellular)
   Genes: NSE_0665

5. R07762, EC 2.3.1.179, 2.3.1.199, 2.3.1.41
   CO(2) + 3-Oxostearoyl-[acp] + holo-[acyl-carrier protein] ⇌ carboxyacetyl-[acyl-carrier protein] + palmitoyl-[acyl-carrier protein]  (intracellular)
   Genes: NSE_0453

Genes: NSE_0043, NSE_0544, NSE_0663, NSE_0453, NSE_0665